Purine metabolism (De novo) in an organism or community that the file does not name
Subsystem of SRR9219827.asm1 (Gibbons-Lab/2021_microbiome_course_data), a genome-scale metabolic model of an organism or community that the file does not name. It holds 3 reactions and 4 genes.
The model file names no subsystems; reactions are grouped by the subsystem or pathway that their identifiers have in BiGG, VMH, KEGG or MetaCyc, so a group may be only a fragment of its pathway.

1. Phosphoribosylamine---glycine ligase, EC 6.3.4.13
   ATP + Glycine + 5-Phospho-beta-D-ribosylamine <-> ADP + N1-(5-Phospho-D-ribosyl)glycinamide + H+ + Phosphate  (cytosol)
   Genes: k141_29_62

2. Phosphoribosylformylglycinamidine cyclo-ligase, EC 6.3.3.1
   ATP + 2-(Formamido)-N1-(5-phospho-D-ribosyl)acetamidine -> ADP + 5-amino-1-(5-phospho-D-ribosyl)imidazole + Phosphate + H+  (cytosol)
   Genes: k141_29_63

3. Phosphoribosylaminoimidazole carboxylase  ATP dependent
   5-amino-1-(5-phospho-D-ribosyl)imidazole + ATP + CO2 + H2O -> 5-amino-1-(5-phospho-D-ribosyl)imidazole-4-carboxylate + ADP + 2 H+ + Phosphate  (cytosol)
   Genes: k141_29_52 and k141_29_53

Genes: k141_29_52, k141_29_53, k141_29_62, k141_29_63